A KEGG organism pathway
Organism: Aggregatibacter aphrophilus NJ8700 (Prokaryotes > Bacteria > other Gammaproteobacteria > Aggregatibacter)
Projected from a reference pathway through KEGG orthologs, so not all of it need apply to this organism.

Genes
* NT05HA_2043: L-cystine-binding protein TcyA [K02424]
* NT05HA_2324: RNA polymerase sigma factor RpoD (Sigma-70) [K03086]

This pathway is Flagellar assembly - Aggregatibacter aphrophilus NJ8700.
KEGG pathway aap02040
Class: Cellular Processes > Cell motility
